2-Oxocarboxylic acid metabolism - Chlamydia trachomatis L2/25667R
KEGG pathway ctrr01210
Organism: Chlamydia trachomatis L2/25667R (Prokaryotes > Bacteria > Chlamydiota > Chlamydia)
The steps and any description are KEGG's general ones. This genome's genes are matched to them by orthology.
Only part of this genome's gene assignments is listed here.
Class: Pathway map

[Reactions]
  L-Aspartate => 4-Phospho-L-aspartate. ATP + L-Aspartate <=> ADP + 4-Phospho-L-aspartate (R00480, EC 2.7.2.4). Catalysed by aspartate kinase: L225667R_00377.
  4-Phospho-L-aspartate => L-Aspartate 4-semialdehyde. L-Aspartate 4-semialdehyde + Orthophosphate + NADP+ <=> 4-Phospho-L-aspartate + NADPH + H+ (R02291, EC 1.2.1.11). Catalysed by aspartate-semialdehyde dehydrogenase: L225667R_00378.
  Links 2-Oxoglutarate + L-Phenylalanine and L-Glutamate + Phenylpyruvate. L-Phenylalanine + 2-Oxoglutarate <=> Phenylpyruvate + L-Glutamate (R00694, EC 2.6.1.1). Catalysed by aspartate aminotransferase: L225667R_00672.
  Links 2-Oxoglutarate + L-Tyrosine and L-Glutamate + 3-(4-Hydroxyphenyl)pyruvate. L-Tyrosine + 2-Oxoglutarate <=> 3-(4-Hydroxyphenyl)pyruvate + L-Glutamate (R00734, EC 2.6.1.1). Catalysed by aspartate aminotransferase: L225667R_00672.
  2-Oxoglutarate => Succinyl-CoA. 2-Oxoglutarate + CoA + NAD+ <=> Succinyl-CoA + CO2 + NADH + H+ (R08549, EC 1.2.1.105). Catalysed by 2-oxoglutarate dehydrogenase E1 component: L225667R_00056; dihydrolipoyl dehydrogenase: L225667R_00587; 2-oxoglutarate dehydrogenase E2 component (dihydrolipoamide succinyltransferase): L225667R_00057, L225667R_00416.
  2-Oxoadipate => Glutaryl-CoA. 2-Oxoadipate + CoA + NAD+ <=> Glutaryl-CoA + CO2 + NADH + H+ (R01933, EC 1.2.1.-). Catalysed by dihydrolipoyl dehydrogenase: L225667R_00587; 2-oxoglutarate dehydrogenase E2 component (dihydrolipoamide succinyltransferase): L225667R_00057, L225667R_00416.
  Pyruvate => Acetyl-CoA. Pyruvate + CoA + NAD+ <=> Acetyl-CoA + CO2 + NADH + H+ (R00209, EC 1.2.1.104). Catalysed by pyruvate dehydrogenase E1 component subunit alpha: L225667R_00251; pyruvate dehydrogenase E1 component subunit beta: L225667R_00252; dihydrolipoyl dehydrogenase: L225667R_00587; pyruvate dehydrogenase E2 component (dihydrolipoyllysine-residue acetyltransferase): L225667R_00253.
  3-Methyl-2-oxobutanoic acid => 2-Methylpropanoyl-CoA. 3-Methyl-2-oxobutanoic acid + CoA + NAD+ <=> 2-Methylpropanoyl-CoA + CO2 + NADH + H+ (R01210, EC 1.2.1.25). Catalysed by dihydrolipoyl dehydrogenase: L225667R_00587; 2-oxoisovalerate dehydrogenase E1 component: L225667R_00353.
  (S)-3-Methyl-2-oxopentanoic acid => (S)-2-Methylbutanoyl-CoA. (S)-3-Methyl-2-oxopentanoic acid + CoA + NAD+ <=> (S)-2-Methylbutanoyl-CoA + CO2 + NADH + H+ (R03171, EC 1.2.1.25). Catalysed by dihydrolipoyl dehydrogenase: L225667R_00587; 2-oxoisovalerate dehydrogenase E1 component: L225667R_00353.
  Oxaloacetate <=> L-Aspartate. L-Aspartate + 2-Oxoglutarate <=> Oxaloacetate + L-Glutamate (R00355, EC 2.6.1.1). Catalysed by aspartate aminotransferase: L225667R_00672.
  4-Methyl-2-oxopentanoate => 3-Methylbutanoyl-CoA. 4-Methyl-2-oxopentanoate + CoA + NAD+ <=> 3-Methylbutanoyl-CoA + CO2 + NADH + H+ (R01651, EC 1.2.1.25). Catalysed by dihydrolipoyl dehydrogenase: L225667R_00587; 2-oxoisovalerate dehydrogenase E1 component: L225667R_00353.

[Modules complete in this genome]
  Citrate cycle, second carbon oxidation, 2-oxoglutarate => oxaloacetate (M00011)
  Pyruvate oxidation, pyruvate => acetyl-CoA (M00307)
